Alternate Carbon Metabolism in an organism or community that the file does not name
Subsystem of iJL208 with inactive CHTNDAe (jclachance/iJL208), a genome-scale metabolic model of an organism or community that the file does not name. It holds 11 reactions and 13 genes.

reaction | equation | compartment | EC | gene rule | PMID
Beta-fructofuranosidase | H2O + Sucrose 6-phosphate -> D-Fructose + D-Glucose 6-phosphate | cytosol | 3.2.1.26 | Mfl515 or Mfl526 | -
hexokinase (D-fructose:ATP) | ATP + D-Fructose -> ADP + D-Fructose 6-phosphate + H+ | cytosol | 2.7.1.1, 2.7.1.4 | Mfl514 | -
CHTDNAe | Chitin monomer C8H13NO5 + 3 H2O -> 3 Acetate + Chitosan C6H11NO4 + 3 H+ | extracellular space | - | Mfl558 | - Closed in the default model.
CHTONASEe | Chitosan C6H11NO4 + 2 H2O <-> 3 D-Glucosamine | extracellular space | - | Mfl347 or Mfl446 | -
Putative dihydropteridine reductase, bounds at 0 | 6,7-Dihydropteridine + 3 H+ + NADPH -> NADP+ + 5,6,7,8-tetrahydropteridine | cytosol | 1.5.1.34 | Mfl289 | - Closed in the default model.
Glucosamine-6-phosphate deaminase | D-Glucosamine 6-phosphate + H2O -> D-Fructose 6-phosphate + Ammonium | cytosol | 3.5.99.6 | Mfl031 | -
Phosphopentomutase 2 (deoxyribose) | 2-Deoxy-D-ribose 1-phosphate <-> 2-Deoxy-D-ribose 5-phosphate | cytosol | 5.4.2.7 | Mfl120 | -
deoxyribose-phosphate aldolase | 2-Deoxy-D-ribose 5-phosphate -> Acetaldehyde + Glyceraldehyde 3-phosphate | cytosol | 4.1.2.4 | Mfl121 or Mfl639 | -
ribokinase | ATP + D-Ribose -> ADP + H+ + alpha-D-Ribose 5-phosphate | cytosol | 2.7.1.15 | rbsK [Mfl642] | -
Phosphopentomutase | alpha-D-Ribose 5-phosphate <-> alpha-D-Ribose 1-phosphate | cytosol | 5.4.2, 5.4.2.2, 5.4.2.7 | Mfl120 | -
trehalose-6-phosphate hydrolase | H2O + alpha,alpha'-Trehalose 6-phosphate -> D-Glucose 6-phosphate + D-Glucose | cytosol | 3.2.1.122, 3.2.1.93 | Mfl499 | -